Pathway: Sulfur metabolism - Erythrobacter sp. BLCC-B19
KEGG pathway erq00920
Organism: Erythrobacter sp. BLCC-B19 (Prokaryotes > Bacteria > Alphaproteobacteria > Erythrobacter)
Derived from the reference map by orthology, which does not show that the pathway is active here.
Only part of this genome's gene assignments is listed here.
Class: Metabolism > Energy metabolism

Reactions:
- Sulfate <=> Adenylyl sulfate. ATP + Sulfate <=> Diphosphate + Adenylyl sulfate (R00529, EC 2.7.7.4). Catalysed by bifunctional enzyme CysN/CysC: cysN (PS060_03250), cysN (PS060_06265); sulfate adenylyltransferase subunit 2: cysD (PS060_03245), cysD (PS060_06270).
- Adenylyl sulfate => 3'-Phosphoadenylyl sulfate. ATP + Adenylyl sulfate <=> ADP + 3'-Phosphoadenylyl sulfate (R00509, EC 2.7.1.25). Catalysed by bifunctional enzyme CysN/CysC: cysN.
- Thiosulfate => Sulfite. Thiosulfate + Cyanide ion <=> Sulfite + Thiocyanate (R01931, EC 2.8.1.1). Catalysed by thiosulfate/3-mercaptopyruvate sulfurtransferase: PS060_10440.
